fatty acid biosynthesis initiation I in an organism or community that the file does not name
Subsystem of GCA_010669225.1 (dienerlab/2026_strain_course), a genome-scale metabolic model of an organism or community that the file does not name. It holds 13 reactions and 6 genes.

1. Acetyl-CoA carbon-dioxide ligase (rxn05321_c0), EC 2.1.3.15
   Acetyl-CoA + carboxybiotin => Malonyl-CoA + BIOT  (cytosol)
   Genes: CP048627_1_6

2. Malonyl-CoA:[acyl-carrier-protein] S-malonyltransferase (rxn05465_c0), EC 2.3.1.39
   Malonyl-CoA + ACP => CoA + Malonyl-acyl-carrierprotein-  (cytosol)
   Genes: CP048627_1_574 or CP048627_1_575
   KEGG R01626; MetaNetX MNXR101421

3. Octanoyl-[acyl-carrier protein]:malonyl-[acyl-carrier-protein] C-acyltransferase (decarboxylating) (rxn05343_c0), EC 2.3.1.179, 2.3.1.41
   H+ + Octanoyl-ACP + Malonyl-acyl-carrierprotein- => CO2 + 3-oxodecanoyl-acp + ACP  (cytosol)
   Genes: CP048627_1_572 or CP048627_1_575 or CP048627_1_578
   KEGG R04960; MetaNetX MNXR109251

4. acetyl-CoA:[acyl-carrier-protein] S-acetyltransferase (rxn05349_c0), EC 2.3.1.180
   Acetyl-CoA + ACP <=> CoA + Acetyl-ACP  (cytosol)
   Genes: CP048627_1_572 or CP048627_1_575
   KEGG R01624; MetaNetX MNXR95376

5. Acyl-[acyl-carrier-protein]:malonyl-[acyl-carrier-protein] C-acyltransferase (decarboxylating) (rxn05347_c0), EC 2.3.1.179, 2.3.1.41
   H+ + Malonyl-acyl-carrierprotein- + Acetyl-ACP => CO2 + Acetoacetyl-ACP + ACP  (cytosol)
   Genes: CP048627_1_572 or CP048627_1_575 or CP048627_1_578
   KEGG R04355; MetaNetX MNXR100912

6. Tetradecanoyl-[acyl-carrier protein]:malonyl-[acyl-carrier-protein] C-acyltransferase (decarboxylating) (rxn05344_c0), EC 2.3.1.179, 2.3.1.41
   H+ + Myristoyl-ACP + Malonyl-acyl-carrierprotein- => CO2 + 3-oxohexadecanoyl-acp + ACP  (cytosol)
   Genes: CP048627_1_572 or CP048627_1_575 or CP048627_1_578
   KEGG R04968; MetaNetX MNXR109257

7. dodecanoyl-[acyl-carrier-protein]:malonyl-[acyl-carrier-protein] C-acyltransferase (decarboxylating) (rxn05345_c0), EC 2.3.1.179, 2.3.1.41
   H+ + Dodecanoyl-ACP + Malonyl-acyl-carrierprotein- => CO2 + 3-oxotetradecanoyl-acp + ACP  (cytosol)
   Genes: CP048627_1_572 or CP048627_1_575 or CP048627_1_578
   KEGG R04726; MetaNetX MNXR109082

8. butyryl-[acyl-carrier protein]:malonyl-[acyl-carrier-protein] C-acyltransferase (decarboxylating) (rxn05346_c0), EC 2.3.1.179, 2.3.1.41
   H+ + Butyryl-ACP + Malonyl-acyl-carrierprotein- => CO2 + 3-Oxohexanoyl-[acp] + ACP  (cytosol)
   Genes: CP048627_1_572 or CP048627_1_575 or CP048627_1_578
   KEGG R04952; MetaNetX MNXR109245

9. Decanoyl-[acyl-carrier protein]:malonyl-[acyl-carrier-protein] C-acyltransferase (decarboxylating) (rxn05348_c0), EC 2.3.1.179, 2.3.1.41
   H+ + Decanoyl-ACP + Malonyl-acyl-carrierprotein- => CO2 + 3-oxododecanoyl-acp + ACP  (cytosol)
   Genes: CP048627_1_572 or CP048627_1_575 or CP048627_1_578
   KEGG R04963; MetaNetX MNXR109254

10. hexanoyl-[acyl-carrier protein]:malonyl-[acyl-carrier-protein] C-acyltransferase (decarboxylating) (rxn05350_c0), EC 2.3.1.179, 2.3.1.41
   H+ + Hexanoyl-ACP + Malonyl-acyl-carrierprotein- => CO2 + 3-oxooctanoyl-acp + ACP  (cytosol)
   Genes: CP048627_1_572 or CP048627_1_575 or CP048627_1_578
   KEGG R04957; MetaNetX MNXR109248

11. beta-ketoacyl-ACP synthase (2) (rxn08766_c0), EC 2.3.1.180
   H+ + Acetyl-CoA + Malonyl-acyl-carrierprotein- => CO2 + CoA + Acetoacetyl-ACP  (cytosol)
   Genes: CP048627_1_572
   KEGG R10707; MetaNetX MNXR100913

12. Acetyl-CoA:carbon-dioxide ligase (ADP-forming) (rxn06673_c0), EC 2.1.3.15
   Acetyl-CoA + Carboxybiotin-carboxyl-carrier protein => Malonyl-CoA + Holo-[carboxylase]  (cytosol)
   Genes: CP048627_1_6
   KEGG R04386; MetaNetX MNXR95220

13. dTDP-4-amino-4,6-dideoxy-D-glucose acetyltransferase (rxn11409_c0), EC 2.3.1.39
   Acetyl-CoA + dTDP-4-amino-4,6-dideoxy-D-galactose => H+ + CoA + dTDP-4-acetamido-4,6-dideoxy-D-galactose  (cytosol)
   Genes: CP048627_1_1717 or CP048627_1_574
   KEGG R10142; MetaNetX MNXR104757